A KEGG organism pathway
Organism: Arenibacter algicola (Prokaryotes > Bacteria > Bacteroidota > Arenibacter) (part 6 of 8)
Projected from a reference pathway through KEGG orthologs, so not all of it need apply to this organism.

Further reactions:
* L-Glutamate 5-semialdehyde <=> L-Glutamate. L-Glutamate 5-semialdehyde + NADP+ + H2O <=> L-Glutamate + NADPH + H+ (R13148, EC 1.2.1.88). Catalysed by 1-pyrroline-5-carboxylate dehydrogenase: rocA (AREALGSMS7_02545).
* UDP-alpha-D-galactose <=> UDP-alpha-D-galactofuranose (R00505, EC 5.4.99.9). Catalysed by UDP-galactopyranose mutase: glf (AREALGSMS7_02872).
* Hexadecanoic acid <=> Palmitoyl-CoA. ATP + Hexadecanoic acid + CoA <=> AMP + Palmitoyl-CoA + Diphosphate (R01280, EC 6.2.1.3). Catalysed by long-chain-fatty-acid---CoA ligase: AREALGSMS7_04479.
* D-Ribose 5-phosphate <=> 5-Phospho-alpha-D-ribose 1-diphosphate. ATP + D-Ribose 5-phosphate <=> AMP + 5-Phospho-alpha-D-ribose 1-diphosphate (R01049, EC 2.7.6.1). Catalysed by ribose-phosphate pyrophosphokinase: AREALGSMS7_01868, AREALGSMS7_02337.
* Thiosulfate <=> Sulfate. Thiosulfate + 5 H2O + 8 Ferricytochrome c <=> 2 Sulfate + 8 Ferrocytochrome c + 10 H+ (R10151). Catalysed by S-sulfosulfanyl-L-cysteine sulfohydrolase: AREALGSMS7_00606, AREALGSMS7_00608.
* Plastoquinol + Oxidized plastocyanin => Plastoquinone + Reduced plastocyanin. Plastoquinol + 2 Oxidized plastocyanin + 2 H+ <=> Plastoquinone + 2 Reduced plastocyanin + 4 H+ (R03817, EC 7.1.1.6). Catalysed by cytochrome b6-f complex iron-sulfur subunit: petC1 (AREALGSMS7_02419).
* 2-Oxoadipate <=> Glutaryl-CoA. 2-Oxoadipate + CoA + NAD+ <=> Glutaryl-CoA + CO2 + NADH + H+ (R01933, EC 1.2.1.-). Catalysed by dihydrolipoyl dehydrogenase: lpdC, lpd; 2-oxoglutarate dehydrogenase E2 component (dihydrolipoamide succinyltransferase): sucB, odhB.
* Malonyl-[acyl-carrier protein] + Hexadecanoyl-[acp] <=> 3-Oxostearoyl-[acp]. Hexadecanoyl-[acp] + Malonyl-[acyl-carrier protein] <=> 3-Oxostearoyl-[acp] + Acyl-carrier protein + CO2 (R07762, EC 2.3.1.179, 2.3.1.41). Catalysed by 3-oxoacyl-[acyl-carrier-protein] synthase I: AREALGSMS7_02725, AREALGSMS7_02737, AREALGSMS7_04446; 3-oxoacyl-[acyl-carrier-protein] synthase II: AREALGSMS7_01067, AREALGSMS7_02722, AREALGSMS7_02753.
* 3-Oxostearoyl-[acp] <=> (3R)-3-Hydroxyoctadecanoyl-[acyl-carrier protein]. 3-Oxostearoyl-[acp] + NADPH + H+ <=> (3R)-3-Hydroxyoctadecanoyl-[acyl-carrier protein] + NADP+ (R07763, EC 1.1.1.100). Catalysed by 3-oxoacyl-[acyl-carrier protein] reductase: AREALGSMS7_00391, AREALGSMS7_02738, linC, AREALGSMS7_02919, AREALGSMS7_04274.
* (3R)-3-Hydroxyoctadecanoyl-[acyl-carrier protein] <=> (2E)-Octadecenoyl-[acp]. (3R)-3-Hydroxyoctadecanoyl-[acyl-carrier protein] <=> (2E)-Octadecenoyl-[acp] + H2O (R07764, EC 2.3.1.-, 4.2.1.-). Catalysed by 3-hydroxyacyl-[acyl-carrier-protein] dehydratase: AREALGSMS7_02716, fabZ.
* (2E)-Octadecenoyl-[acp] <=> Octadecanoyl-[acyl-carrier protein]. (2E)-Octadecenoyl-[acp] + NADH + H+ <=> Octadecanoyl-[acyl-carrier protein] + NAD+ (R07765, EC 1.3.1.9). Catalysed by enoyl-[acyl-carrier protein] reductase I: fabI; enoyl-[acyl-carrier protein] reductase II: AREALGSMS7_02796.
* Retinol <=> Retinal. Retinol + NAD+ <=> Retinal + NADH + H+ (R02124, EC 1.1.1.1). Catalysed by alcohol dehydrogenase, propanol-preferring: adhA (AREALGSMS7_02912).
* Links beta-Carotene and Zeaxanthin. beta-Carotene + 4 Reduced ferredoxin + 2 H+ + 2 Oxygen <=> Zeaxanthin + 4 Oxidized ferredoxin + 2 H2O (R09747, EC 1.14.15.24). Catalysed by beta-carotene 3-hydroxylase: AREALGSMS7_02442, AREALGSMS7_04935.
* CoA <=> Acyl-carrier protein. CoA + Apo-[acyl-carrier protein] <=> Adenosine 3',5'-bisphosphate + Acyl-carrier protein (R01625, EC 2.7.8.-). Catalysed by 4'-phosphopantetheinyl transferase: AREALGSMS7_00898.
* Acyl-carrier protein <=> Pantetheine 4'-phosphate. Acyl-carrier protein + H2O <=> Pantetheine 4'-phosphate + Apo-[acyl-carrier protein] (R01623, EC 3.1.4.14). Catalysed by acyl carrier protein phosphodiesterase: acpH (AREALGSMS7_04549).
* Hexadecanoyl-[acp] <=> Hexadecenoyl-[acyl-carrier protein]. Hexadecanoyl-[acp] + 2 Reduced ferredoxin + Oxygen + 2 H+ <=> Hexadecenoyl-[acyl-carrier protein] + 2 Oxidized ferredoxin + 2 H2O (R08161, EC 1.14.19.2). Catalysed by acyl-[acyl-carrier protein] desaturase: desA1 (AREALGSMS7_01036).
* Acetoacetyl-CoA <=> Acetoacetate. Succinyl-CoA + Acetoacetate <=> Succinate + Acetoacetyl-CoA (R00410, EC 2.8.3.5). Catalysed by 3-oxoacid CoA-transferase subunit A: scoA (AREALGSMS7_01467); 3-oxoacid CoA-transferase subunit B: scoB (AREALGSMS7_01469).
* Acetoacetyl-CoA <=> (S)-3-Hydroxybutanoyl-CoA. (S)-3-Hydroxybutanoyl-CoA + NADP+ <=> Acetoacetyl-CoA + NADPH + H+ (R01976, EC 1.1.1.157). Catalysed by 3-hydroxybutyryl-CoA dehydrogenase: mmgB.
* Crotonoyl-CoA <=> Butanoyl-CoA. Butanoyl-CoA + NAD+ <=> Crotonoyl-CoA + NADH + H+ (R01171, EC 1.3.1.44). Catalysed by enoyl-[acyl-carrier protein] reductase / trans-2-enoyl-CoA reductase (NAD+): fabV.
* 3-Oxopropanoate <=> beta-Alanine. beta-Alanine + 2-Oxoglutarate <=> 3-Oxopropanoate + L-Glutamate (R00908, EC 2.6.1.19). Catalysed by 4-aminobutyrate aminotransferase / (S)-3-amino-2-methylpropionate transaminase / 5-aminovalerate transaminase: AREALGSMS7_01160.
* Propanoyl-CoA <=> Propanoyl phosphate. Propanoyl-CoA + Orthophosphate <=> Propanoyl phosphate + CoA (R00921, EC 2.3.1.8). Catalysed by phosphate acetyltransferase: pta.
* Propanoyl-CoA <=> 2-Methylacetoacetyl-CoA. Propanoyl-CoA + Acetyl-CoA <=> CoA + 2-Methylacetoacetyl-CoA (R00927, EC 2.3.1.16). Catalysed by acetyl-CoA acyltransferase: fadA.
* L-Glutamate <=> L-Glutamine. L-Glutamine + H2O <=> L-Glutamate + Ammonia (R00256, EC 6.3.5.5). Catalysed by carbamoyl-phosphate synthase large subunit: AREALGSMS7_03222, carB; carbamoyl-phosphate synthase small subunit: carA.
* 2-Oxoglutaramate <=> 2-Oxoglutarate. 2-Oxoglutaramate + H2O <=> 2-Oxoglutarate + Ammonia (R00269, EC 3.5.1.3). Catalysed by omega-amidase: AREALGSMS7_00974.
* L-Glutamate <=> D-Glutamate (R00260, EC 5.1.1.3). Catalysed by glutamate racemase: murI (AREALGSMS7_00388).
* 2-Oxoglutarate <=> L-Glutamate. 2 L-Glutamate + NADP+ <=> L-Glutamine + 2-Oxoglutarate + NADPH + H+ (R00114, EC 1.4.1.13). Catalysed by glutamate synthase (NADPH) large chain: AREALGSMS7_00466; glutamate synthase (NADPH) small chain: gltD.
* L-Glutamate <=> (S)-1-Pyrroline-5-carboxylate. (S)-1-Pyrroline-5-carboxylate + NAD+ + 2 H2O <=> L-Glutamate + NADH + H+ (R00707, EC 1.2.1.88). Catalysed by 1-pyrroline-5-carboxylate dehydrogenase: rocA.
* 2-Oxoglutarate <=> L-Glutamate. L-Glutamate + NAD+ + H2O <=> 2-Oxoglutarate + Ammonia + NADH + H+ (R00243, EC 1.4.1.3). Catalysed by glutamate dehydrogenase (NAD(P)+): AREALGSMS7_04456.
* (4R)-4-Hydroxy-2-oxoglutarate <=> L-erythro-4-Hydroxyglutamate. L-erythro-4-Hydroxyglutamate + 2-Oxoglutarate <=> (4R)-4-Hydroxy-2-oxoglutarate + L-Glutamate (R05052, EC 2.6.1.1). Catalysed by aspartate aminotransferase: AREALGSMS7_00088, AREALGSMS7_02542.
* L-erythro-4-Hydroxyglutamate <=> L-1-Pyrroline-3-hydroxy-5-carboxylate. L-1-Pyrroline-3-hydroxy-5-carboxylate + NAD+ + 2 H2O <=> L-erythro-4-Hydroxyglutamate + NADH + H+ (R04444, EC 1.2.1.88). Catalysed by 1-pyrroline-5-carboxylate dehydrogenase: rocA.
* L-erythro-4-Hydroxyglutamate <=> L-1-Pyrroline-3-hydroxy-5-carboxylate. L-1-Pyrroline-3-hydroxy-5-carboxylate + NADP+ + 2 H2O <=> L-erythro-4-Hydroxyglutamate + NADPH + H+ (R04445, EC 1.2.1.88). Catalysed by 1-pyrroline-5-carboxylate dehydrogenase: rocA.
* L-erythro-4-Hydroxyglutamate <=> L-4-Hydroxyglutamate semialdehyde. L-erythro-4-Hydroxyglutamate + NADH + H+ <=> L-4-Hydroxyglutamate semialdehyde + NAD+ + H2O (R05051, EC 1.2.1.88). Catalysed by 1-pyrroline-5-carboxylate dehydrogenase: rocA.
* Hydroxypyruvate <=> 2-Hydroxy-3-oxopropanoate (R01394, EC 5.3.1.22). Catalysed by hydroxypyruvate isomerase: hyi (AREALGSMS7_01560), AREALGSMS7_02790.
* Glycine <=> L-2-Amino-3-oxobutanoic acid. Acetyl-CoA + Glycine <=> CoA + L-2-Amino-3-oxobutanoic acid (R00371, EC 2.3.1.29). Catalysed by glycine C-acetyltransferase: kbl (AREALGSMS7_03776), AREALGSMS7_04517.
* Glycine <=> L-Threonine. L-Threonine <=> Glycine + Acetaldehyde (R00751, EC 4.1.2.48). Catalysed by threonine aldolase: ltaA (AREALGSMS7_04524).
* Pyruvate <=> (S)-Lactate. (S)-Lactate + 2 Ferricytochrome c <=> Pyruvate + 2 Ferrocytochrome c + 2 H+ (R00196, EC 1.1.2.3). Catalysed by L-lactate dehydrogenase (cytochrome): mdlB (AREALGSMS7_01718).
* Acetate <=> Acetyl adenylate. ATP + Acetate <=> Diphosphate + Acetyl adenylate (R00316, EC 6.2.1.1). Catalysed by acetyl-CoA synthetase: acsA.
* Acetyl adenylate <=> Acetyl-CoA. Acetyl adenylate + CoA <=> AMP + Acetyl-CoA (R00236, EC 6.2.1.1). Catalysed by acetyl-CoA synthetase: acsA.
* Acetaldehyde <=> Acetate. Acetaldehyde + NAD+ + H2O <=> Acetate + NADH + H+ (R00710, EC 1.2.1.3). Catalysed by aldehyde dehydrogenase (NAD+): AREALGSMS7_00572, AREALGSMS7_03205.
* Acetaldehyde <=> Acetate. Acetaldehyde + NADP+ + H2O <=> Acetate + NADPH + H+ (R00711, EC 1.2.1.-). Catalysed by aldehyde dehydrogenase: ald1 (AREALGSMS7_00865).
* Phosphonoacetaldehyde <=> Phosphonoacetate. Phosphonoacetaldehyde + NAD+ + H2O <=> Phosphonoacetate + NADH + H+ (R04251, EC 1.2.1.-). Catalysed by phosphonoacetaldehyde dehydrogenase: safD (AREALGSMS7_02094).
* Phosphonoacetate <=> Acetate. Phosphonoacetate + H2O <=> Acetate + Orthophosphate (R00318, EC 3.11.1.2). Catalysed by phosphonoacetate hydrolase: phnA (AREALGSMS7_02093).
* alpha-D-Ribose 1,2-cyclic phosphate 5-phosphate <=> D-Ribose 1,5-bisphosphate. alpha-D-Ribose 1,2-cyclic phosphate 5-phosphate + H2O <=> D-Ribose 1,5-bisphosphate (R10205, EC 3.1.4.55). Catalysed by phosphoribosyl 1,2-cyclic phosphate phosphodiesterase: AREALGSMS7_04500.
* Pyruvate <=> Acetyl-CoA. Pyruvate + CoA + NAD+ <=> Acetyl-CoA + CO2 + NADH + H+ (R00209, EC 1.2.1.104). Catalysed by pyruvate dehydrogenase E1 component subunit alpha: acoA (AREALGSMS7_00420); pyruvate dehydrogenase E1 component subunit beta: AREALGSMS7_00376; dihydrolipoyl dehydrogenase: lpdC, lpd; pyruvate dehydrogenase E2 component (dihydrolipoyllysine-residue acetyltransferase): pdhC (AREALGSMS7_00419).
* Pyruvate <=> (R)-Lactate. (R)-Lactate + NAD+ <=> Pyruvate + NADH + H+ (R00704, EC 1.1.1.28). Catalysed by D-lactate dehydrogenase: AREALGSMS7_02344, AREALGSMS7_03517.
* Pyruvate <=> L-Cysteine. L-Cysteine + H2O <=> Hydrogen sulfide + Pyruvate + Ammonia (R00782, EC 4.4.1.1, 4.4.1.13). Catalysed by cystathionine gamma-lyase: metC; cysteine-S-conjugate beta-lyase: metB.
* L-Cystine <=> Thiocysteine. L-Cystine + H2O <=> Pyruvate + Ammonia + Thiocysteine (R02408, EC 4.4.1.1, 4.4.1.13). Catalysed by cystathionine gamma-lyase: metC; cysteine-S-conjugate beta-lyase: metB.
* L-Cysteate <=> 3-Sulfopyruvate. L-Cysteate + 2-Oxoglutarate <=> 3-Sulfopyruvate + L-Glutamate (R02433, EC 2.6.1.1). Catalysed by aspartate aminotransferase: AREALGSMS7_00088, AREALGSMS7_02542.
* D-Alanine <=> D-Alanyl-D-alanine. ATP + 2 D-Alanine <=> ADP + Orthophosphate + D-Alanyl-D-alanine (R01150, EC 6.3.2.4). Catalysed by D-alanine-D-alanine ligase: ddlB (AREALGSMS7_00051).
* Pyruvate <=> Mercaptopyruvate. Mercaptopyruvate + Thioredoxin <=> Hydrogen sulfide + Pyruvate + Thioredoxin disulfide (R03105, EC 2.8.1.2). Catalysed by thiosulfate/3-mercaptopyruvate sulfurtransferase: sseA (AREALGSMS7_02465).
* 3-Sulfinylpyruvate <=> 3-Sulfino-L-alanine. 3-Sulfino-L-alanine + 2-Oxoglutarate <=> 3-Sulfinylpyruvate + L-Glutamate (R02619, EC 2.6.1.1). Catalysed by aspartate aminotransferase: AREALGSMS7_00088, AREALGSMS7_02542.
* L-Cysteine + [Enzyme]-cysteine <=> [Enzyme]-S-sulfanylcysteine. [Enzyme]-cysteine + L-Cysteine <=> [Enzyme]-S-sulfanylcysteine + L-Alanine (R07460, EC 2.8.1.7). Catalysed by cysteine desulfurase: iscS (AREALGSMS7_04874).
* Mercaptopyruvate <=> L-Cysteine. L-Cysteine + 2-Oxoglutarate <=> Mercaptopyruvate + Glutamate (R00896, EC 2.6.1.1). Catalysed by aspartate aminotransferase: AREALGSMS7_00088, AREALGSMS7_02542.
* Phosphoenolpyruvate <=> Pyruvate. Nucleoside triphosphate + Pyruvate <=> NDP + Phosphoenolpyruvate (R02320, EC 2.7.1.40). Catalysed by pyruvate kinase: AREALGSMS7_01064, AREALGSMS7_02518.
* Oxaloacetate <=> L-Aspartate. L-Aspartate + H2O + Oxygen <=> Oxaloacetate + Ammonia + Hydrogen peroxide (R00357, EC 1.4.3.16). Catalysed by L-aspartate oxidase: nadB.
* Glyoxylate <=> Glycolate. Glycolate + NAD+ <=> Glyoxylate + NADH + H+ (R00717, EC 1.1.1.29). Catalysed by glycerate dehydrogenase: hprA.
* 2-Oxoglutarate <=> Succinyl-CoA. 2-Oxoglutarate + CoA + NAD+ <=> Succinyl-CoA + CO2 + NADH + H+ (R08549, EC 1.2.1.105). Catalysed by 2-oxoglutarate dehydrogenase E1 component: sucA; dihydrolipoyl dehydrogenase: lpdC, lpd; 2-oxoglutarate dehydrogenase E2 component (dihydrolipoamide succinyltransferase): sucB, odhB.
* Succinate semialdehyde <=> 2,4-Dihydroxyhept-2-enedioate. Succinate semialdehyde + Pyruvate <=> 2,4-Dihydroxyhept-2-enedioate (R01647, EC 4.1.2.52). Catalysed by 4-hydroxy-2-oxoheptanedioate aldolase: bphF (AREALGSMS7_01146), AREALGSMS7_01161.
* 2-Hydroxy-6-oxoocta-2,4,7-trienoate <=> 3-Vinylcatechol. 3-Vinylcatechol + Oxygen <=> 2-Hydroxy-6-oxoocta-2,4,7-trienoate (R05404, EC 1.13.11.2). Catalysed by catechol 2,3-dioxygenase: catE.
* 2-Methylpropanoyl-CoA <=> 2-Methylprop-2-enoyl-CoA. 2-Methylpropanoyl-CoA + Acceptor <=> 2-Methylprop-2-enoyl-CoA + Reduced acceptor (R02661, EC 1.3.8.7). Catalysed by acyl-CoA dehydrogenase: bbsG.
* (S)-Methylmalonate semialdehyde <=> Propanoyl-CoA. (S)-Methylmalonate semialdehyde + CoA + NAD+ <=> Propanoyl-CoA + CO2 + NADH + H+ (R00935, EC 1.2.1.27). Catalysed by malonate-semialdehyde dehydrogenase (acetylating) / methylmalonate-semialdehyde dehydrogenase: iolA.
* (S)-Methylmalonate semialdehyde <=> Methylmalonate. (S)-Methylmalonate semialdehyde + NAD+ + H2O <=> Methylmalonate + NADH + H+ (R03869, EC 1.2.1.3). Catalysed by aldehyde dehydrogenase (NAD+): AREALGSMS7_00572, AREALGSMS7_03205.
* (S)-Methylmalonate semialdehyde <=> L-3-Aminoisobutanoate. L-3-Aminoisobutanoate + 2-Oxoglutarate <=> (S)-Methylmalonate semialdehyde + L-Glutamate (R04188, EC 2.6.1.22). Catalysed by 4-aminobutyrate aminotransferase / (S)-3-amino-2-methylpropionate transaminase / 5-aminovalerate transaminase: AREALGSMS7_01160.
* D-Phenylalanine <=> Phenylpyruvate. D-Phenylalanine + H2O + Quinone <=> Phenylpyruvate + Ammonia + Hydroquinone (R01374, EC 1.4.5.1). Catalysed by D-amino-acid dehydrogenase: dadA (AREALGSMS7_04192).
* Phenylpyruvate <=> 2-Hydroxyphenylacetate. Phenylpyruvate + Oxygen <=> 2-Hydroxyphenylacetate + CO2 (R01372, EC 1.13.11.27). Catalysed by 4-hydroxyphenylpyruvate dioxygenase: hpd.
* 2-Phenylacetamide <=> Phenylacetic acid. 2-Phenylacetamide + H2O <=> Phenylacetic acid + Ammonia (R02540, EC 3.5.1.4). Catalysed by amidase: gatA (AREALGSMS7_03972).
* L-Phenylalanine <=> 2-Phenylacetamide. L-Phenylalanine + Oxygen <=> 2-Phenylacetamide + CO2 (R00698, EC 1.11.1.21). Catalysed by catalase-peroxidase: katG (AREALGSMS7_03154).
* L-Phenylalanine <=> Phenethylamine. L-Phenylalanine <=> Phenethylamine + CO2 (R00699, EC 4.1.1.28). Catalysed by aromatic-L-amino-acid/L-tryptophan decarboxylase: AREALGSMS7_00668.
* L-Phenylalanine <=> L-Tyrosine. Tetrahydrobiopterin + L-Phenylalanine + Oxygen <=> Dihydrobiopterin + L-Tyrosine + H2O (R01795, EC 1.14.16.1). Catalysed by phenylalanine-4-hydroxylase: phhA (AREALGSMS7_00527).
* Mandelonitrile <=> Prunasin. Prunasin + H2O <=> Mandelonitrile + D-Glucose (R02558, EC 3.2.1.21). Catalysed by beta-glucosidase: bglB (AREALGSMS7_01333), AREALGSMS7_02550; beta-glucosidase: AREALGSMS7_01899.
* Prunasin <=> Amygdalin. Prunasin + D-Glucose <=> Amygdalin + H2O (R02985, EC 3.2.1.21). Catalysed by beta-glucosidase: bglB, AREALGSMS7_02550; beta-glucosidase: AREALGSMS7_01899.
* Isoquercitrin <=> Rutin. Rutin + H2O <=> Isoquercitrin + beta-L-Rhamnose (R13063, EC 3.2.1.40). Catalysed by alpha-L-rhamnosidase: AREALGSMS7_03129.
* Quercetin <=> Isoquercitrin. Isoquercitrin + H2O <=> Quercetin + beta-D-Glucose (R13065, EC 3.2.1.21). Catalysed by beta-glucosidase: bglB, AREALGSMS7_02550; beta-glucosidase: AREALGSMS7_01899.
* 4-Coumaryl alcohol <=> p-Hydroxyphenyl lignin (R04007, EC 1.11.1.21). Catalysed by catalase-peroxidase: katG.
* Coniferyl alcohol <=> Guaiacyl lignin (R02596, EC 1.11.1.21). Catalysed by catalase-peroxidase: katG.
* Sinapyl alcohol <=> Syringyl lignin (R03919, EC 1.11.1.21). Catalysed by catalase-peroxidase: katG.
* Itaconate <=> Itaconyl-CoA. ATP + Itaconate + CoA <=> ADP + Orthophosphate + Itaconyl-CoA (R02404, EC 6.2.1.5). Catalysed by succinyl-CoA synthetase alpha subunit: sucD; succinyl-CoA synthetase beta subunit: sucC.
* 2-Deoxy-5-keto-D-gluconic acid 6-phosphate <=> 2-Deoxy-5-keto-D-gluconic acid. 2-Deoxy-5-keto-D-gluconic acid + ATP <=> 2-Deoxy-5-keto-D-gluconic acid 6-phosphate + ADP (R05661, EC 2.7.1.92). Catalysed by 5-dehydro-2-deoxygluconokinase: AREALGSMS7_02055.
* D-Ribulose 5-phosphate <=> D-Ribulose. ATP + D-Ribulose <=> ADP + D-Ribulose 5-phosphate (R01526, EC 2.7.1.16). Catalysed by L-ribulokinase: AREALGSMS7_01725.
* GTP <=> Guanosine 3'-diphosphate 5'-triphosphate. ATP + GTP <=> AMP + Guanosine 3'-diphosphate 5'-triphosphate (R00429, EC 2.7.6.5). Catalysed by GTP diphosphokinase / guanosine-3',5'-bis(diphosphate) 3'-diphosphatase: relA (AREALGSMS7_04855).
* Guanosine 3'-diphosphate 5'-triphosphate <=> Guanosine 3',5'-bis(diphosphate). Guanosine 3'-diphosphate 5'-triphosphate + H2O <=> Guanosine 3',5'-bis(diphosphate) + Orthophosphate (R03409, EC 3.6.1.11, 3.6.1.40). Catalysed by exopolyphosphatase / guanosine-5'-triphosphate,3'-diphosphate pyrophosphatase: AREALGSMS7_02841.
* Guanosine 3',5'-bis(diphosphate) <=> GDP. Guanosine 3',5'-bis(diphosphate) + H2O <=> GDP + Diphosphate (R00336, EC 3.1.7.2). Catalysed by GTP diphosphokinase / guanosine-3',5'-bis(diphosphate) 3'-diphosphatase: relA.
* GDP <=> GTP. GTP + Pyruvate <=> GDP + Phosphoenolpyruvate (R00430, EC 2.7.1.40). Catalysed by pyruvate kinase: AREALGSMS7_01064, AREALGSMS7_02518.
* GTP <=> 3',5'-Cyclic GMP. GTP <=> 3',5'-Cyclic GMP + Diphosphate (R00434, EC 4.6.1.1). Catalysed by adenylate cyclase: cyaA (AREALGSMS7_02190), AREALGSMS7_02191.
* Xanthosine 5'-phosphate <=> Xanthosine. Xanthosine 5'-phosphate + H2O <=> Xanthosine + Orthophosphate (R02719, EC 3.1.3.5). Catalysed by 5'-nucleotidase: AREALGSMS7_04657; 5'/3'-nucleotidase: surE.
* Xanthosine <=> Xanthine. Xanthosine + Orthophosphate <=> Xanthine + alpha-D-Ribose 1-phosphate (R02297, EC 2.4.2.1). Catalysed by purine-nucleoside phosphorylase: punA; purine-nucleoside phosphorylase: deoD; purine/pyrimidine-nucleoside phosphorylase: AREALGSMS7_00664.
* dGTP <=> dGMP. dGTP + H2O <=> dGMP + Diphosphate (R01855, EC 3.6.1.-). Catalysed by XTP/dITP diphosphohydrolase: AREALGSMS7_04719.
* dGTP <=> Deoxyguanosine. dGTP + H2O <=> Deoxyguanosine + Triphosphate (R01856, EC 3.1.5.1). Catalysed by dGTPase: dgt (AREALGSMS7_01578).
* Deoxyguanosine <=> dGMP. dGMP + H2O <=> Deoxyguanosine + Orthophosphate (R01968, EC 3.1.3.5). Catalysed by 5'-nucleotidase: AREALGSMS7_04657; 5'/3'-nucleotidase: surE.
* Deoxyguanosine <=> Guanine. Deoxyguanosine + Orthophosphate <=> Guanine + 2-Deoxy-D-ribose 1-phosphate (R01969, EC 2.4.2.1). Catalysed by purine-nucleoside phosphorylase: punA; purine-nucleoside phosphorylase: deoD.
* Dihydrofolate <=> Folate. Dihydrofolate + NAD+ <=> Folate + NADH + H+ (R02235, EC 1.5.1.3). Catalysed by dihydrofolate reductase: dfrA.
* Folate <=> Tetrahydrofolate. Tetrahydrofolate + 2 NAD+ <=> Folate + 2 NADH + 2 H+ (R00937, EC 1.5.1.3). Catalysed by dihydrofolate reductase: dfrA.
* Tetrahydrofolate <=> 10-Formyltetrahydrofolate. 10-Formyltetrahydrofolate + H2O <=> Formate + Tetrahydrofolate (R00944, EC 3.5.1.10). Catalysed by formyltetrahydrofolate deformylase: purU (AREALGSMS7_04829).
* Folinic acid <=> 5,10-Methenyltetrahydrofolate. ATP + Folinic acid + H+ <=> ADP + Orthophosphate + 5,10-Methenyltetrahydrofolate (R02301, EC 6.3.3.2). Catalysed by 5-formyltetrahydrofolate cyclo-ligase: AREALGSMS7_00993.
* Tetrahydrofolate <=> 10-Formyltetrahydrofolate. L-Methionyl-tRNA + 10-Formyltetrahydrofolate <=> Tetrahydrofolate + N-Formylmethionyl-tRNA (R03940, EC 2.1.2.9). Catalysed by methionyl-tRNA formyltransferase: fmt (AREALGSMS7_03838).
* Tetrahydrofolate <=> 5,10-Methenyltetrahydrofolate. 5'-Phosphoribosylglycinamide + 5,10-Methenyltetrahydrofolate + H2O <=> 5'-Phosphoribosyl-N-formylglycinamide + Tetrahydrofolate (R04326, EC 2.1.2.2). Catalysed by phosphoribosylglycinamide formyltransferase 1: purN.
* Folate <=> Tetrahydrofolate. Tetrahydrofolate + 2 NADP+ <=> Folate + 2 NADPH + 2 H+ (R00940, EC 1.5.1.3). Catalysed by dihydrofolate reductase: dfrA.
* Dihydrofolate <=> Folate. Dihydrofolate + NADP+ <=> Folate + NADPH + H+ (R02236, EC 1.5.1.3). Catalysed by dihydrofolate reductase: dfrA.
* L-Methionine <=> Methanethiol. O-Acetyl-L-homoserine + Methanethiol <=> L-Methionine + Acetate (R00651, EC 2.5.1.49). Catalysed by O-acetylhomoserine (thiol)-lyase: AREALGSMS7_00365.
* Thiosulfate <=> Sulfite. Thiosulfate + Cyanide ion <=> Sulfite + Thiocyanate (R01931, EC 2.8.1.1). Catalysed by thiosulfate/3-mercaptopyruvate sulfurtransferase: sseA; thiosulfate sulfurtransferase: AREALGSMS7_00401.
* Adenosine <=> Adenine. Adenosine + Orthophosphate <=> Adenine + alpha-D-Ribose 1-phosphate (R01561, EC 2.4.2.1). Catalysed by purine-nucleoside phosphorylase: punA; purine-nucleoside phosphorylase: deoD; purine/pyrimidine-nucleoside phosphorylase: AREALGSMS7_00664.
* AMP <=> Adenine. AMP + Diphosphate <=> Adenine + 5-Phospho-alpha-D-ribose 1-diphosphate (R00190, EC 2.4.2.7). Catalysed by adenine phosphoribosyltransferase: apt (AREALGSMS7_02678).
* ATP <=> 3',5'-Cyclic AMP. ATP <=> 3',5'-Cyclic AMP + Diphosphate (R00089, EC 4.6.1.1). Catalysed by adenylate cyclase: cyaA, AREALGSMS7_02191.
* dATP <=> dADP. dATP + Pyruvate <=> dADP + Phosphoenolpyruvate (R01138, EC 2.7.1.40). Catalysed by pyruvate kinase: AREALGSMS7_01064, AREALGSMS7_02518.
* dADP <=> dAMP. ATP + dAMP <=> ADP + dADP (R01547, EC 2.7.4.3). Catalysed by adenylate kinase: adk.
* dAMP <=> Deoxyadenosine. dAMP + H2O <=> Deoxyadenosine + Orthophosphate (R02088, EC 3.1.3.5). Catalysed by 5'-nucleotidase: AREALGSMS7_04657; 5'/3'-nucleotidase: surE.
* Deoxyadenosine <=> Adenine. Deoxyadenosine + Orthophosphate <=> Adenine + 2-Deoxy-D-ribose 1-phosphate (R02557, EC 2.4.2.1). Catalysed by purine-nucleoside phosphorylase: punA; purine-nucleoside phosphorylase: deoD.
* dAMP <=> Deoxyadenosine. ATP + Deoxyadenosine <=> ADP + dAMP (R02089, EC 2.7.1.76). Catalysed by deoxyadenosine/deoxycytidine kinase: dck (AREALGSMS7_00371).
* L-Methionine <=> Methanethiol. L-Methionine + H2O <=> Methanethiol + Ammonia + 2-Oxobutanoate (R00654, EC 4.4.1.11). Catalysed by methionine-gamma-lyase: AREALGSMS7_04144.
* L-Methionine <=> L-Methionine S-oxide. L-Methionine + Thioredoxin disulfide + H2O <=> L-Methionine S-oxide + Thioredoxin (R02025, EC 1.8.4.14). Catalysed by L-methionine (R)-S-oxide reductase: msrC (AREALGSMS7_00722), AREALGSMS7_03844.
* Cob(I)yrinate a,c diamide <=> Adenosyl cobyrinate a,c diamide. Cob(I)yrinate a,c diamide + ATP <=> Adenosyl cobyrinate a,c diamide + Triphosphate (R05220, EC 2.5.1.17). Catalysed by cob(I)alamin adenosyltransferase: yvqK.
* 1-(5'-Phosphoribosyl)-5-amino-4-imidazolecarboxamide <=> 5-Amino-4-imidazolecarboxyamide. 1-(5'-Phosphoribosyl)-5-amino-4-imidazolecarboxamide + Diphosphate <=> 5-Amino-4-imidazolecarboxyamide + 5-Phospho-alpha-D-ribose 1-diphosphate (R04378, EC 2.4.2.7). Catalysed by adenine phosphoribosyltransferase: apt.
* Hypoxanthine <=> Deoxyinosine. Deoxyinosine + Orthophosphate <=> Hypoxanthine + 2-Deoxy-D-ribose 1-phosphate (R02748, EC 2.4.2.1). Catalysed by purine-nucleoside phosphorylase: punA; purine-nucleoside phosphorylase: deoD.
* Dimethylallyl diphosphate <=> tRNA containing 6-isopentenyladenosine. Dimethylallyl diphosphate + tRNA adenine <=> Diphosphate + tRNA containing 6-isopentenyladenosine (R01122, EC 2.5.1.75). Catalysed by tRNA dimethylallyltransferase: miaA (AREALGSMS7_04641).
* 3-Methyl-2-oxobutanoic acid <=> [Dihydrolipoyllysine-residue (2-methylpropanoyl)transferase] S-(2-methylpropanoyl)dihydrolipoyllysine. 3-Methyl-2-oxobutanoic acid + Enzyme N6-(lipoyl)lysine <=> [Dihydrolipoyllysine-residue (2-methylpropanoyl)transferase] S-(2-methylpropanoyl)dihydrolipoyllysine + CO2 (R01701, EC 1.2.4.4). Catalysed by 2-oxoisovalerate dehydrogenase E1 component: AREALGSMS7_04459.
* 2-Oxobutanoate <=> 2-(alpha-Hydroxypropyl)thiamine diphosphate. 2-Oxobutanoate + Thiamin diphosphate <=> 2-(alpha-Hydroxypropyl)thiamine diphosphate + CO2 (R10996, EC 1.2.4.4). Catalysed by 2-oxoisovalerate dehydrogenase E1 component: AREALGSMS7_04459.
* 2-(alpha-Hydroxypropyl)thiamine diphosphate <=> Enzyme N6-(S-propyldihydrolipoyl)lysine. 2-(alpha-Hydroxypropyl)thiamine diphosphate + Enzyme N6-(lipoyl)lysine <=> Enzyme N6-(S-propyldihydrolipoyl)lysine + Thiamin diphosphate (R10997, EC 1.2.4.4). Catalysed by 2-oxoisovalerate dehydrogenase E1 component: AREALGSMS7_04459.
* (S)-3-Methyl-2-oxopentanoic acid <=> [Dihydrolipoyllysine-residue (2-methylpropanoyl)transferase] S-(2-methylbutanoyl)dihydrolipoyllysine. (S)-3-Methyl-2-oxopentanoic acid + Enzyme N6-(lipoyl)lysine <=> [Dihydrolipoyllysine-residue (2-methylpropanoyl)transferase] S-(2-methylbutanoyl)dihydrolipoyllysine + CO2 (R04225, EC 1.2.4.4). Catalysed by 2-oxoisovalerate dehydrogenase E1 component: AREALGSMS7_04459.
* alpha-D-Glucose <=> D-Fructose (R00878, EC 5.3.1.5). Catalysed by xylose isomerase: xylA (AREALGSMS7_02111).
* D-Fructose <=> D-Fructose 6-phosphate. ATP + D-Fructose <=> ADP + D-Fructose 6-phosphate (R00760, EC 2.7.1.4). Catalysed by fructokinase: scrK (AREALGSMS7_01039), AREALGSMS7_03015, AREALGSMS7_03113.
* D-Fructose 1-phosphate <=> Glycerone phosphate. D-Fructose 1-phosphate <=> Glycerone phosphate + D-Glyceraldehyde (R02568, EC 4.1.2.13). Catalysed by fructose-bisphosphate aldolase, class II: fba, fbaA; fructose-bisphosphate aldolase, class I: fbaB.
* alpha-D-Glucose <=> beta-D-Glucose (R01602, EC 5.1.3.3). Catalysed by aldose 1-epimerase: AREALGSMS7_03095, AREALGSMS7_03380.
* beta-D-Glucose <=> beta-D-Glucose 6-phosphate. ATP + beta-D-Glucose <=> ADP + beta-D-Glucose 6-phosphate (R01600, EC 2.7.1.2). Catalysed by glucokinase: glk; glucokinase: glcK.
* beta-D-Glucose <=> beta-D-Glucose 6-phosphate. Polyphosphate + beta-D-Glucose <=> Polyphosphate + beta-D-Glucose 6-phosphate (R02187, EC 2.7.1.63). Catalysed by polyphosphate glucokinase: ppgK.
* CTP <=> CMP. CTP + H2O <=> CMP + Diphosphate (R00515, EC 3.6.1.-). Catalysed by nucleoside triphosphate pyrophosphatase: maf (AREALGSMS7_03867).
* CMP <=> Cytidine. CMP + H2O <=> Cytidine + Orthophosphate (R00511, EC 3.1.3.5). Catalysed by 5'-nucleotidase: AREALGSMS7_04657; 5'/3'-nucleotidase: surE.
* Cytidine <=> Uridine. Cytidine + H2O <=> Uridine + Ammonia (R01878, EC 3.5.4.5). Catalysed by cytidine deaminase: cdd (AREALGSMS7_00421).
* Cytidine <=> Cytosine. Cytidine + Orthophosphate <=> Cytosine + alpha-D-Ribose 1-phosphate (R02296, EC 2.4.2.2). Catalysed by purine/pyrimidine-nucleoside phosphorylase: AREALGSMS7_00664.
* CMP <=> Cytidine. ATP + Cytidine <=> ADP + CMP (R00513, EC 2.7.1.48). Catalysed by uridine kinase: udk (AREALGSMS7_02704).
* CMP <=> Cytidine. UTP + Cytidine <=> UDP + CMP (R00516). Catalysed by uridine kinase: udk.
* CMP <=> Cytidine. GTP + Cytidine <=> GDP + CMP (R00517, EC 2.7.1.48). Catalysed by uridine kinase: udk.
* CMP <=> Cytidine. dATP + Cytidine <=> dADP + CMP (R01548). Catalysed by uridine kinase: udk.
* CMP <=> Cytidine. dGTP + Cytidine <=> dGDP + CMP (R02091). Catalysed by uridine kinase: udk.
* CMP <=> Cytidine. dCTP + Cytidine <=> dCDP + CMP (R02371). Catalysed by uridine kinase: udk.
* CMP <=> Cytidine. dUTP + Cytidine <=> dUDP + CMP (R02372). Catalysed by uridine kinase: udk.
* CDP <=> CMP. ATP + CMP <=> ADP + CDP (R00512, EC 2.7.4.25). Catalysed by CMP/dCMP kinase: cmk (AREALGSMS7_02829).
* dUMP <=> dCMP. dCMP + H2O <=> dUMP + Ammonia (R01663, EC 3.5.4.12). Catalysed by dCMP deaminase: AREALGSMS7_01549.
* L-Serine <=> Dehydroalanine. L-Serine <=> Dehydroalanine + H2O (R00590, EC 4.3.1.17). Catalysed by L-serine dehydratase: sdaA.
* L-Serine <=> L-Cysteine. L-Serine + Hydrogen sulfide <=> L-Cysteine + H2O (R00891, EC 4.2.1.22). Catalysed by cystathionine beta-synthase: cbs.
* L-Serine <=> 5,10-Methylenetetrahydromethanopterin. L-Serine + 5,6,7,8-Tetrahydromethanopterin <=> 5,10-Methylenetetrahydromethanopterin + Glycine + H2O (R09099, EC 2.1.2.1). Catalysed by glycine hydroxymethyltransferase: glyA.
* N-Acetyl-D-glucosamine <=> N-Acetyl-D-mannosamine (R01207, EC 5.1.3.8). Catalysed by N-acylglucosamine 2-epimerase: ce (AREALGSMS7_02036).
* Chitobiose <=> N-Acetyl-D-glucosamine. Chitobiose + H2O <=> 2 N-Acetyl-D-glucosamine (R00022, EC 3.2.1.52). Catalysed by beta-N-acetylhexosaminidase: AREALGSMS7_03216, AREALGSMS7_03401; hexosaminidase: AREALGSMS7_02780, AREALGSMS7_02960, AREALGSMS7_03360.

Name of this pathway: Metabolic pathways - Arenibacter algicola
KEGG pathway aalg01100
